# Histidine metabolism - Delftia sp. HK171
KEGG pathway dhk00340
Organism: Delftia sp. HK171 (Prokaryotes > Bacteria > Betaproteobacteria > Delftia)
Genes are placed on KEGG's reference pathway by orthology. The organism may not use every step.
Class: Metabolism > Amino acid metabolism

[Histidine biosynthesis, PRPP => histidine (module M00026, complete in this genome)]
(1) 5-Phospho-alpha-D-ribose 1-diphosphate <=> 1-(5-Phospho-D-ribosyl)-ATP. 1-(5-Phospho-D-ribosyl)-ATP + Diphosphate <=> ATP + 5-Phospho-alpha-D-ribose 1-diphosphate (R01071, EC 2.4.2.17). Catalysed by ATP phosphoribosyltransferase: BO996_25720; ATP phosphoribosyltransferase regulatory subunit: BO996_23050.
(2) 1-(5-Phospho-D-ribosyl)-ATP => Phosphoribosyl-AMP. 1-(5-Phospho-D-ribosyl)-ATP + H2O <=> Phosphoribosyl-AMP + Diphosphate (R04035, EC 3.6.1.31). Catalysed by phosphoribosyl-ATP pyrophosphohydrolase: BO996_25840.
(3) Phosphoribosyl-AMP => 5-(5-Phospho-D-ribosylaminoformimino)-1-(5-phosphoribosyl)-imidazole-4-carboxamide. Phosphoribosyl-AMP + H2O <=> 5-(5-Phospho-D-ribosylaminoformimino)-1-(5-phosphoribosyl)-imidazole-4-carboxamide (R04037, EC 3.5.4.19). Catalysed by phosphoribosyl-AMP cyclohydrolase: hisI (BO996_25835).
(4) 5-(5-Phospho-D-ribosylaminoformimino)-1-(5-phosphoribosyl)-imidazole-4-carboxamide <=> N-(5'-Phospho-D-1'-ribulosylformimino)-5-amino-1-(5''-phospho-D-ribosyl)-4-imidazolecarboxamide (R04640, EC 5.3.1.16). Catalysed by phosphoribosylformimino-5-aminoimidazole carboxamide ribotide isomerase: BO996_25680.
(5) N-(5'-Phospho-D-1'-ribulosylformimino)-5-amino-1-(5''-phospho-D-ribosyl)-4-imidazolecarboxamide => D-erythro-1-(Imidazol-4-yl)glycerol 3-phosphate. N-(5'-Phospho-D-1'-ribulosylformimino)-5-amino-1-(5''-phospho-D-ribosyl)-4-imidazolecarboxamide + L-Glutamine <=> D-erythro-1-(Imidazol-4-yl)glycerol 3-phosphate + 1-(5'-Phosphoribosyl)-5-amino-4-imidazolecarboxamide + L-Glutamate (R04558, EC 4.3.2.10). Catalysed by imidazole glycerol-phosphate synthase subunit HisF: BO996_00215, BO996_25830; imidazole glycerol-phosphate synthase subunit HisH: BO996_00210, BO996_25685.
(6) D-erythro-1-(Imidazol-4-yl)glycerol 3-phosphate => 3-(Imidazol-4-yl)-2-oxopropyl phosphate. D-erythro-1-(Imidazol-4-yl)glycerol 3-phosphate <=> 3-(Imidazol-4-yl)-2-oxopropyl phosphate + H2O (R03457, EC 4.2.1.19). Catalysed by imidazoleglycerol-phosphate dehydratase: BO996_25690.
(7) 3-(Imidazol-4-yl)-2-oxopropyl phosphate <=> L-Histidinol phosphate. L-Histidinol phosphate + 2-Oxoglutarate <=> 3-(Imidazol-4-yl)-2-oxopropyl phosphate + L-Glutamate (R03243, EC 2.6.1.9). Catalysed by histidinol-phosphate aminotransferase: BO996_02225, BO996_12940, BO996_25695.
(8) L-Histidinol phosphate => L-Histidinol. L-Histidinol phosphate + H2O <=> L-Histidinol + Orthophosphate (R03013, EC 3.1.3.15). Catalysed by histidinol-phosphatase: BO996_10185.
(9) L-Histidinol => L-Histidinal. L-Histidinol + NAD+ <=> L-Histidinal + NADH + H+ (R03012, EC 1.1.1.23). Catalysed by histidinol dehydrogenase: BO996_25710.
(10) L-Histidinal => L-Histidine. L-Histidinal + H2O + NAD+ <=> L-Histidine + NADH + H+ (R01163, EC 1.1.1.23). Catalysed by histidinol dehydrogenase: BO996_25710.

[Histidine degradation, histidine => N-formiminoglutamate => glutamate (module M00045, complete in this genome)]
(1) L-Histidine => Urocanate. L-Histidine <=> Urocanate + Ammonia (R01168, EC 4.3.1.3). Catalysed by histidine ammonia-lyase: BO996_02250.
(2) Urocanate => 4-Imidazolone-5-propanoate. 4-Imidazolone-5-propanoate <=> Urocanate + H2O (R02914, EC 4.2.1.49). Catalysed by urocanate hydratase: BO996_02245.
(3) 4-Imidazolone-5-propanoate => N-Formimino-L-glutamate. 4-Imidazolone-5-propanoate + H2O <=> N-Formimino-L-glutamate (R02288, EC 3.5.2.7). Catalysed by imidazolonepropionase: BO996_02235.
(4) N-Formimino-L-glutamate => N-Formyl-L-glutamate. N-Formimino-L-glutamate + H2O <=> N-Formyl-L-glutamate + Ammonia (R02286, EC 3.5.3.13). Catalysed by formimidoylglutamate deiminase: BO996_02220.
(5) N-Formyl-L-glutamate => L-Glutamate. N-Formyl-L-glutamate + H2O <=> Formate + L-Glutamate (R00525, EC 3.5.1.68). Catalysed by N-formylglutamate deformylase: BO996_02215.

[Further reactions]
- L-Glutamate + L-Cysteine => gamma-L-Glutamyl-L-cysteine. ATP + L-Glutamate + L-Cysteine <=> ADP + Orthophosphate + gamma-L-Glutamyl-L-cysteine (R00894, EC 6.3.2.2). Catalysed by glutamate---cysteine ligase: BO996_03300, BO996_11550.
- L-Histidine => Hercynine. L-Histidine + 3 S-Adenosyl-L-methionine + H+ <=> Hercynine + 3 S-Adenosyl-L-homocysteine (R01169, EC 2.1.1.44). Catalysed by L-histidine Nalpha-methyltransferase: BO996_22075.
- Imidazole-4-acetaldehyde => Imidazole-4-acetate. Imidazole-4-acetaldehyde + NAD+ + H2O <=> Imidazole-4-acetate + NADH + H+ (R04065, EC 1.2.1.3). Catalysed by aldehyde dehydrogenase (NAD+): BO996_01315, BO996_22350.

[Modules complete in this genome]
- Histidine biosynthesis, PRPP => histidine (M00026)
- Histidine degradation, histidine => N-formiminoglutamate => glutamate (M00045)
